One subsystem of Shewanella_sp__S7_bc7__testmultiplegenomes_RAST_fbamodel_SEED_model (TheMEMOLab/SalmonMicrobialGenomeAtlas_SMGA), a genome-scale metabolic model of Shewanella sp. S7: 19 reactions and 17 genes.
The model file names no subsystems; reactions are grouped by the subsystem or pathway that their identifiers have in BiGG, VMH, KEGG or MetaCyc, so a group may be only a fragment of its pathway.

1. ATP:shikimate 3-phosphotransferase, EC 2.7.1.71
   ATP + Shikimate -> ADP + H+ + 3-phosphoshikimate  (cytosol_0)
   Genes: Shewanella_sp._S7_bc7__testmultiplegenomes.RAST.CDS.2259

2. Phosphoenolpyruvate 3 phosphoshikimate 5 O 1 carboxyvinyl transferase, EC 2.5.1.19
   Phosphoenolpyruvate + 3-phosphoshikimate <-> Phosphate + 5-O--1-Carboxyvinyl-3-phosphoshikimate  (cytosol_0)
   Genes: Shewanella_sp._S7_bc7__testmultiplegenomes.RAST.CDS.3897 or Shewanella_sp._S7_bc7__testmultiplegenomes.RAST.CDS.402

3. 5 O 1 Carboxyvinyl 3 phosphoshikimate phosphate lyase chorismate forming, EC 4.2.3.5
   5-O--1-Carboxyvinyl-3-phosphoshikimate -> Phosphate + Chorismate  (cytosol_0)
   Genes: Shewanella_sp._S7_bc7__testmultiplegenomes.RAST.CDS.905

4. Chorismate pyruvate-lyase (amino-accepting), EC 4.1.3.27
   L-Glutamine + Chorismate -> Pyruvate + L-Glutamate + H+ + Anthranilate  (cytosol_0)
   Genes: Shewanella_sp._S7_bc7__testmultiplegenomes.RAST.CDS.855 and Shewanella_sp._S7_bc7__testmultiplegenomes.RAST.CDS.856

5. N 5 Phospho D ribosylanthranilate pyrophosphate phosphoribosyl transferase, EC 2.4.2.18
   Anthranilate + PRPP -> PPi + H+ + N-5-phosphoribosyl-anthranilate  (cytosol_0)
   Genes: Shewanella_sp._S7_bc7__testmultiplegenomes.RAST.CDS.857

6. N-(5-Phospho-beta-D-ribosyl)anthranilate ketol-isomerase, EC 5.3.1.24
   N-5-phosphoribosyl-anthranilate <-> 1-(2-carboxyphenylamino)-1-deoxyribulose 5-phosphate  (cytosol_0)
   Genes: Shewanella_sp._S7_bc7__testmultiplegenomes.RAST.CDS.858

7. 1 2 Carboxyphenylamino 1 deoxy D ribulose 5 phosphate carboxy lyasecyclizing, EC 4.1.1.48
   H+ + 1-(2-carboxyphenylamino)-1-deoxyribulose 5-phosphate -> H2O + CO2 + Indoleglycerol phosphate  (cytosol_0)
   Genes: Shewanella_sp._S7_bc7__testmultiplegenomes.RAST.CDS.858

8. 1S 2R 1 C indol 3 ylglycerol 3 phosphate D glyceraldehyde 3 phosphate lyase, EC 4.1.2.8, 4.2.1.20
   Indoleglycerol phosphate <-> Glyceraldehyde3-phosphate + indol  (cytosol_0)
   Genes: Shewanella_sp._S7_bc7__testmultiplegenomes.RAST.CDS.860 and Shewanella_sp._S7_bc7__testmultiplegenomes.RAST.CDS.859

9. L serine hydro lyase adding indole L tryptophan forming, EC 4.2.1.122, 4.2.1.20
   L-Serine + indol -> H2O + L-Tryptophan  (cytosol_0)
   Genes: Shewanella_sp._S7_bc7__testmultiplegenomes.RAST.CDS.859 and Shewanella_sp._S7_bc7__testmultiplegenomes.RAST.CDS.860

10. Chorismate pyruvatemutase, EC 5.4.99.5
   Chorismate -> Prephenate  (cytosol_0)
   Genes: (Shewanella_sp._S7_bc7__testmultiplegenomes.RAST.CDS.3902 or Shewanella_sp._S7_bc7__testmultiplegenomes.RAST.CDS.3897) or Shewanella_sp._S7_bc7__testmultiplegenomes.RAST.CDS.3902

11. Prephenate:NAD+ oxidoreductase(decarboxylating), EC 1.3.1.12
   NAD + Prephenate -> NADH + CO2 + p-hydroxyphenylpyruvate  (cytosol_0)
   Genes: Shewanella_sp._S7_bc7__testmultiplegenomes.RAST.CDS.3897 or Shewanella_sp._S7_bc7__testmultiplegenomes.RAST.CDS.402

12. Prephenate:NADP+ oxidoreductase(decarboxylating), EC 1.3.1.13
   NADP + Prephenate -> NADPH + CO2 + p-hydroxyphenylpyruvate  (cytosol_0)
   Genes: Shewanella_sp._S7_bc7__testmultiplegenomes.RAST.CDS.3897

13. prephenate hydro lyase decarboxylating phenylpyruvate forming, EC 4.2.1.51, 4.2.1.91
   H+ + Prephenate -> H2O + CO2 + Phenylpyruvate  (cytosol_0)
   Genes: (Shewanella_sp._S7_bc7__testmultiplegenomes.RAST.CDS.3902 or Shewanella_sp._S7_bc7__testmultiplegenomes.RAST.CDS.3897) or Shewanella_sp._S7_bc7__testmultiplegenomes.RAST.CDS.3902

14. chorismate pyruvate lyase amino accepting anthranilate forming, EC 4.1.3.27
   NH3 + Chorismate -> H2O + Pyruvate + H+ + Anthranilate  (cytosol_0)
   Genes: Shewanella_sp._S7_bc7__testmultiplegenomes.RAST.CDS.856 and Shewanella_sp._S7_bc7__testmultiplegenomes.RAST.CDS.855

15. Shikimate NADP plus 3 oxidoreductase, EC 1.1.1.25, 1.1.1.282
   NADP + Shikimate <-> NADPH + H+ + 3-Dehydroshikimate  (cytosol_0)
   Genes: Shewanella_sp._S7_bc7__testmultiplegenomes.RAST.CDS.2634

16. Phosphoenolpyruvate D erythrose 4 phosphate C 1 carboxyvinyltransferase phosphate hydrolysing 2 carboxy 2 oxoethyl forming, EC 2.5.1.54, 4.1.2.15
   H2O + Phosphoenolpyruvate + D-Erythrose4-phosphate -> Phosphate + DAHP  (cytosol_0)
   Genes: (Shewanella_sp._S7_bc7__testmultiplegenomes.RAST.CDS.1817 or Shewanella_sp._S7_bc7__testmultiplegenomes.RAST.CDS.3896 or Shewanella_sp._S7_bc7__testmultiplegenomes.RAST.CDS.584) and Shewanella_sp._S7_bc7__testmultiplegenomes.RAST.CDS.3902

17. 2 Dehydro 3 deoxy D arabino heptonate 7 phosphate phosphate lyase cyclyzing, EC 4.2.3.4
   DAHP -> Phosphate + 5-Dehydroquinate  (cytosol_0)
   Genes: Shewanella_sp._S7_bc7__testmultiplegenomes.RAST.CDS.2258

18. 3-Dehydroquinate hydro-lyase, EC 4.2.1.10
   5-Dehydroquinate -> H2O + 3-Dehydroshikimate  (cytosol_0)
   Genes: Shewanella_sp._S7_bc7__testmultiplegenomes.RAST.CDS.1965

19. L-arogenate:NAD+ oxidoreductase, EC 1.3.1.43, 1.3.1.79
   NAD + Pretyrosine -> NADH + CO2 + L-Tyrosine  (cytosol_0)
   Genes: Shewanella_sp._S7_bc7__testmultiplegenomes.RAST.CDS.3897

Genes: Shewanella_sp._S7_bc7__testmultiplegenomes.RAST.CDS.860, Shewanella_sp._S7_bc7__testmultiplegenomes.RAST.CDS.859, Shewanella_sp._S7_bc7__testmultiplegenomes.RAST.CDS.2259, Shewanella_sp._S7_bc7__testmultiplegenomes.RAST.CDS.3897, Shewanella_sp._S7_bc7__testmultiplegenomes.RAST.CDS.402, Shewanella_sp._S7_bc7__testmultiplegenomes.RAST.CDS.2258, Shewanella_sp._S7_bc7__testmultiplegenomes.RAST.CDS.855, Shewanella_sp._S7_bc7__testmultiplegenomes.RAST.CDS.856, Shewanella_sp._S7_bc7__testmultiplegenomes.RAST.CDS.3902, Shewanella_sp._S7_bc7__testmultiplegenomes.RAST.CDS.2634, Shewanella_sp._S7_bc7__testmultiplegenomes.RAST.CDS.905, Shewanella_sp._S7_bc7__testmultiplegenomes.RAST.CDS.858, Shewanella_sp._S7_bc7__testmultiplegenomes.RAST.CDS.857, Shewanella_sp._S7_bc7__testmultiplegenomes.RAST.CDS.1965, Shewanella_sp._S7_bc7__testmultiplegenomes.RAST.CDS.1817, Shewanella_sp._S7_bc7__testmultiplegenomes.RAST.CDS.3896, Shewanella_sp._S7_bc7__testmultiplegenomes.RAST.CDS.584

Subsystem: Phenylalanine, tyrosine and tryptophan biosynthesis